Tyrosine metabolism in Bacteroides salanitronis (strain DSM 18170 / JCM 13567 / BL78)
Subsystem of Path2Models BMID000000141882, a genome-scale metabolic model of Bacteroides salanitronis (strain DSM 18170 / JCM 13567 / BL78). It holds 6 reactions and 6 genes.
The model assigns no subsystems; reactions are grouped by the KEGG pathway of their KEGG reaction, so a group may be only a fragment of its pathway. Arrows are two-way because the pipeline did not curate directions.

1. L-tyrosine:2-oxoglutarate aminotransferase, EC 2.6.1.1, 2.6.1.5, 2.6.1.57, 2.6.1.9
   2-oxoglutarate + L-tyrosine zwitterion <-> 3-(4-hydroxyphenyl)pyruvate + L-glutamate  (intracellular)
   Genes: Bacsa_0923 or Bacsa_3288 or Bacsa_1547

2. L-Tyrosine:oxygen oxidoreductase (deaminating), EC 1.4.3.2
   H(+) + H2O + dioxygen + L-tyrosine zwitterion <-> H(+) + NH4(+) + 3-(4-hydroxyphenyl)pyruvate + hydrogen peroxide  (intracellular)
   Genes: Bacsa_0923 or Bacsa_1547 or Bacsa_3288

3. L-tyrosine:pyruvate aminotransferase, EC 2.6.1.58
   pyruvate + L-tyrosine zwitterion <-> 3-(4-hydroxyphenyl)pyruvate + L-alanine zwitterion  (intracellular)
   Genes: Bacsa_0923 or Bacsa_1547 or Bacsa_3288

4. 4-fumarylacetoacetate fumarylhydrolase, EC 3.7.1.2
   H2O + 4-fumarylacetoacetate(2-) <-> H(+) + acetoacetate + fumarate(2-)  (intracellular)
   Genes: MetaCyc_GHA0_1984_MONOMER

5. 4-Hydroxyphenylethanol:NAD+ oxidoreductase, EC 1.1.1.1, 1.1.1.90
   H(+) + NADH(2-) + (4-hydroxyphenyl)acetaldehyde <-> 2-(4-hydroxyphenyl)ethanol + NAD(+)  (intracellular)
   Genes: MetaCyc_GHA0_1335_MONOMER or MetaCyc_GHA0_2555_MONOMER

6. 3,4-dihydroxyphenylethyleneglycol:NAD+ oxidoreductase, EC 1.1.1.1
   3,4-dihydroxyphenylethyleneglycol + NAD(+) <-> H(+) + NADH(2-) + 3,4-dihydroxymandelaldehyde  (intracellular)
   Genes: MetaCyc_GHA0_1335_MONOMER or MetaCyc_GHA0_2555_MONOMER